A KEGG organism pathway
Organism: Phocaeicola vulgatus (Prokaryotes > Bacteria > Bacteroidota > Phocaeicola) (part 6 of 6)
The steps and any description are KEGG's general ones. This genome's genes are matched to them by orthology.

Further reactions:
- myo-Inositol 4-phosphate <=> myo-Inositol. myo-Inositol 4-phosphate + H2O <=> myo-Inositol + Orthophosphate (R01186, EC 3.1.3.25). Catalysed by myo-inositol-1(or 4)-monophosphatase: BVU_3325, BVU_4035.
- Agmatine <=> N-Carbamoylputrescine. Agmatine + H2O <=> N-Carbamoylputrescine + Ammonia (R01416, EC 3.5.3.12). Catalysed by agmatine deiminase: BVU_3224.
- N-Carbamoylputrescine <=> Putrescine. N-Carbamoylputrescine + H2O <=> Putrescine + CO2 + Ammonia (R01152, EC 3.5.1.53). Catalysed by N-carbamoylputrescine amidase: BVU_3223.
- Putrescine <=> N-Acetylputrescine. Acetyl-CoA + Putrescine <=> CoA + N-Acetylputrescine (R01154, EC 2.3.1.57). Catalysed by diamine N-acetyltransferase: BVU_2973.
- Agmatine <=> N1-[(S)-3-amino-3-carboxypropyl]agmatine. N1-[(S)-3-amino-3-carboxypropyl]agmatine + NADP+ + H2O <=> Agmatine + L-Aspartate 4-semialdehyde + NADPH + H+ (R13291, EC 1.5.1.55). Catalysed by carboxyaminopropylagmatine dehydrogenase: BVU_2379.
- N1-[(S)-3-amino-3-carboxypropyl]agmatine <=> N1-(3-Aminopropyl)agmatine. N1-[(S)-3-amino-3-carboxypropyl]agmatine <=> N1-(3-Aminopropyl)agmatine + CO2 (R13284, EC 4.1.1.127). Catalysed by carboxyaminopropylagmatine decarboxylase: BVU_3537.
- 3,4-Dihydroxymandelaldehyde <=> 3,4-Dihydroxyphenylethyleneglycol. 3,4-Dihydroxyphenylethyleneglycol + NAD+ <=> 3,4-Dihydroxymandelaldehyde + NADH + H+ (R04880, EC 1.1.1.1). Catalysed by alcohol dehydrogenase: BVU_0760.
- Creatinine <=> Creatine. Creatinine + H2O <=> Creatine (R01884, EC 3.5.2.10). Catalysed by creatinine amidohydrolase: BVU_0761.
- L-Glutamate 5-semialdehyde <=> L-Glutamate. L-Glutamate 5-semialdehyde + NAD+ + H2O <=> L-Glutamate + NADH + H+ (R00245, EC 1.2.1.88). Catalysed by RHH-type transcriptional regulator, proline utilization regulon repressor / proline dehydrogenase / delta 1-pyrroline-5-carboxylate dehydrogenase: BVU_3604.
- 3'-Phosphoadenylyl sulfate <=> Adenylyl sulfate. 3'-Phosphoadenylyl sulfate + H2O <=> Adenylyl sulfate + Orthophosphate (R00508, EC 3.1.3.7). Catalysed by 3'(2'), 5'-bisphosphate nucleotidase: BVU_0420; bifunctional oligoribonuclease and PAP phosphatase NrnA: BVU_0048.
- Galactitol <=> Galactitol 1-phosphate. Galactitol + Protein N(pi)-phospho-L-histidine <=> Galactitol 1-phosphate + Protein histidine (R05570, EC 2.7.1.200). Catalysed by galactitol PTS system EIIC component: BVU_1796.
- D-Galactose <=> D-Tagatose (R13545, EC 5.3.1.4). Catalysed by L-arabinose isomerase: BVU_2320.
- UDP-L-arabinose <=> UDP-L-arabinofuranose (R09009, EC 5.4.99.9). Catalysed by UDP-galactopyranose mutase: BVU_1063.
- Arabinan <=> L-Arabinose. Arabinan + H2O <=> Arabinan + L-Arabinose (R01762, EC 3.2.1.55). Catalysed by alpha-L-arabinofuranosidase: BVU_1001, BVU_4054; arabinoxylan arabinofuranohydrolase: BVU_0032.
- Lactose <=> alpha-D-Glucose + D-Galactose. Lactose + H2O <=> alpha-D-Glucose + D-Galactose (R01678, EC 3.2.1.23). Catalysed by beta-galactosidase: BVU_0301, BVU_0391, BVU_0393, BVU_0536, BVU_0607, BVU_0997, BVU_1151, BVU_1365, BVU_1785, BVU_1808, BVU_2162, BVU_2171, BVU_2694, BVU_2910, BVU_3844, BVU_4134.
- Raffinose <=> Sucrose. Raffinose + H2O <=> D-Galactose + Sucrose (R01103, EC 3.2.1.22). Catalysed by alpha-galactosidase: BVU_0736, BVU_0746.
- Melibiose <=> D-Glucose. Melibiose + H2O <=> D-Galactose + D-Glucose (R01101, EC 3.2.1.22). Catalysed by alpha-galactosidase: BVU_0736, BVU_0746.
- D-Gal alpha 1->6D-Gal alpha 1->6D-Glucose <=> D-Galactose. D-Gal alpha 1->6D-Gal alpha 1->6D-Glucose + H2O <=> D-Galactose + Melibiose (R05549, EC 3.2.1.22). Catalysed by alpha-galactosidase: BVU_0736, BVU_0746.
- Raffinose <=> Stachyose. Stachyose + H2O <=> Raffinose + D-Galactose (R03634, EC 3.2.1.22). Catalysed by alpha-galactosidase: BVU_0736, BVU_0746.
- sn-Glycerol 3-phosphate <=> Glycerone phosphate. sn-Glycerol 3-phosphate + NAD+ <=> Glycerone phosphate + NADH + H+ (R00842, EC 1.1.1.94). Catalysed by glycerol-3-phosphate dehydrogenase (NAD(P)+): BVU_4108.
- sn-Glycerol 3-phosphate <=> Glycerone phosphate. sn-Glycerol 3-phosphate + NADP+ <=> Glycerone phosphate + NADPH + H+ (R00844, EC 1.1.1.94). Catalysed by glycerol-3-phosphate dehydrogenase (NAD(P)+): BVU_4108.
- sn-Glycerol 3-phosphate <=> Glycerol. ATP + Glycerol <=> ADP + sn-Glycerol 3-phosphate (R00847, EC 2.7.1.30). Catalysed by glycerol kinase: BVU_0357.
- 1,2-Diacyl-sn-glycerol <=> Phosphatidate. ATP + 1,2-Diacyl-sn-glycerol <=> ADP + Phosphatidate (R02240, EC 2.7.1.107). Catalysed by diacylglycerol kinase (ATP): BVU_2760.
- N-Acetyl-D-glucosamine 6-phosphate <=> D-Glucosamine 6-phosphate. N-Acetyl-D-glucosamine 6-phosphate + H2O <=> D-Glucosamine 6-phosphate + Acetate (R02059, EC 3.5.1.25). Catalysed by N-acetylglucosamine-6-phosphate deacetylase: BVU_0057, BVU_4133.
- N-Acetyl-D-glucosamine 6-phosphate <=> N-Acetylmuramic acid 6-phosphate. (R)-Lactate + N-Acetyl-D-glucosamine 6-phosphate <=> N-Acetylmuramic acid 6-phosphate + H2O (R08555, EC 4.2.1.126). Catalysed by N-acetylmuramic acid 6-phosphate etherase: BVU_2586.
- Ethylene glycol <=> Glycolaldehyde. Ethylene glycol + NAD+ <=> Glycolaldehyde + NADH + H+ (R01781, EC 1.1.1.77). Catalysed by lactaldehyde reductase: BVU_1251.
- Taurocholate <=> Cholic acid. Taurocholate + H2O <=> Cholic acid + Taurine (R02797, EC 3.5.1.24). Catalysed by choloylglycine hydrolase: BVU_2699.
- Glycocholate <=> Cholic acid. Glycocholate + H2O <=> Cholic acid + Glycine (R05835, EC 3.5.1.24). Catalysed by choloylglycine hydrolase: BVU_2699.
- Lactosylceramide <=> Globotriaosylceramide. H2O + Globotriaosylceramide <=> D-Galactose + Lactosylceramide (R05961, EC 3.2.1.22). Catalysed by alpha-galactosidase: BVU_0736, BVU_0746.
- Globotriaosylceramide <=> Globoside. H2O + Globoside <=> N-Acetyl-D-galactosamine + Globotriaosylceramide (R05963, EC 3.2.1.52). Catalysed by hexosaminidase: BVU_0085, BVU_0392, BVU_0537, BVU_1196, BVU_2209, BVU_3245, BVU_4136, BVU_4138.
- GM3 <=> GM2. GM2 + H2O <=> GM3 + N-Acetyl-D-galactosamine (R06004, EC 3.2.1.52). Catalysed by hexosaminidase: BVU_0085, BVU_0392, BVU_0537, BVU_1196, BVU_2209, BVU_3245, BVU_4136, BVU_4138.
- 4-(4-Deoxy-alpha-D-gluc-4-enuronosyl)-D-galacturonate <=> 5-Dehydro-4-deoxy-D-glucuronate. 4-(4-Deoxy-alpha-D-gluc-4-enuronosyl)-D-galacturonate <=> 2 5-Dehydro-4-deoxy-D-glucuronate (R04382, EC 4.2.2.6). Catalysed by oligogalacturonide lyase: BVU_0165.
- 5-Dehydro-4-deoxy-D-glucuronate <=> (4S)-4,6-Dihydroxy-2,5-dioxohexanoate (R04383, EC 5.3.1.17). Catalysed by 4-deoxy-L-threo-5-hexosulose-uronate ketol-isomerase: BVU_1107, BVU_1795.
- Digalacturonate <=> 4-Deoxy-L-threo-hex-4-enopyranuronate. Digalacturonate <=> 4-Deoxy-L-threo-hex-4-enopyranuronate + D-Galacturonate (R13198, EC 4.2.2.6). Catalysed by oligogalacturonide lyase: BVU_0165.
- 4-Deoxy-L-threo-hex-4-enopyranuronate <=> 5-Dehydro-4-deoxy-D-glucuronate (R13196, EC 4.2.99.25). Catalysed by unsaturated pyranuronate lyase: BVU_1812.
- Cardiolipin <=> Phosphatidylglycerol. 2 Phosphatidylglycerol <=> Cardiolipin + Glycerol (R07390, EC 2.7.8.-). Catalysed by cardiolipin synthase A/B: BVU_1831, BVU_1903.
- D-Glucose 6-phosphate <=> D-Glucose. ATP + D-Glucose <=> ADP + D-Glucose 6-phosphate (R00299, EC 2.7.1.2). Catalysed by glucokinase: BVU_0191.
- D-Glucose 6-phosphate <=> D-Fructose 6-phosphate (R00771, EC 5.3.1.9). Catalysed by glucose-6-phosphate isomerase: BVU_4109.
- D-Glucose 6-phosphate <=> 1D-myo-Inositol 3-phosphate (R07324, EC 5.5.1.4). Catalysed by myo-inositol-1-phosphate synthase: BVU_2608.
- Lactosylceramide <=> Glucosylceramide. Lactosylceramide + H2O <=> Glucosylceramide + D-Galactose (R03355, EC 3.2.1.23). Catalysed by beta-galactosidase: BVU_0301, BVU_0391, BVU_0393, BVU_0536, BVU_0607, BVU_0997, BVU_1151, BVU_1365, BVU_1785, BVU_1808, BVU_2162, BVU_2171, BVU_2694, BVU_2910, BVU_3844, BVU_4134.
- Lactosylceramide sulfate <=> Gangliotriaosylceramide-II3 sulfate. Gangliotriaosylceramide-II3 sulfate + H2O <=> Lactosylceramide sulfate + N-Acetyl-D-galactosamine (R12963, EC 3.2.1.52). Catalysed by hexosaminidase: BVU_0085, BVU_0392, BVU_0537, BVU_1196, BVU_2209, BVU_3245, BVU_4136, BVU_4138.
- Cys-Gly <=> Glycine + L-Cysteine. Cys-Gly + H2O <=> L-Cysteine + Glycine (R00899, EC 3.4.11.2, 3.4.13.-). Catalysed by aminopeptidase N: BVU_1274; dipeptidase D: BVU_1927, BVU_2372.
- R-S-Cysteinylglycine <=> S-Substituted L-cysteine. R-S-Cysteinylglycine + H2O <=> S-Substituted L-cysteine + Glycine (R04951, EC 3.4.11.2, 3.4.13.-). Catalysed by aminopeptidase N: BVU_1274; dipeptidase D: BVU_1927, BVU_2372.
- Glutathione disulfide <=> Glutathione. Hydrogen peroxide + 2 Glutathione <=> Glutathione disulfide + 2 H2O (R00274, EC 1.11.1.9). Catalysed by glutathione peroxidase: BVU_3460.
- L-Fucose <=> L-Fuculose (R03163, EC 5.3.1.25, 5.3.1.3). Catalysed by L-fucose/D-arabinose isomerase: BVU_1373.
- 4-Hydroxy-2-oxoglutarate <=> Glyoxylate. 4-Hydroxy-2-oxoglutarate <=> Pyruvate + Glyoxylate (R00470, EC 4.1.3.42). Catalysed by 2-dehydro-3-deoxyphosphogluconate aldolase / (4S)-4-hydroxy-2-oxoglutarate aldolase: BVU_3056.
- L-Asparagine <=> L-Aspartate. ATP + L-Aspartate + Ammonia <=> AMP + Diphosphate + L-Asparagine (R00483, EC 6.3.1.1). Catalysed by aspartate--ammonia ligase: BVU_4147.
- L-Asparagine <=> L-Aspartate. L-Asparagine + H2O <=> L-Aspartate + Ammonia (R00485, EC 3.5.1.1). Catalysed by L-asparaginase: BVU_2792, BVU_4094; L-asparaginase / beta-aspartyl-peptidase: BVU_0189.
- L-Asparagine <=> L-Aspartate. ATP + L-Aspartate + L-Glutamine + H2O <=> AMP + Diphosphate + L-Asparagine + L-Glutamate (R00578, EC 6.3.5.4). Catalysed by asparagine synthase (glutamine-hydrolysing): BVU_4009.
- ITP <=> IMP. ITP + H2O <=> IMP + Diphosphate (R00720, EC 3.6.1.66). Catalysed by XTP/dITP diphosphohydrolase: BVU_1146.
- ITP <=> IDP. ATP + IDP <=> ADP + ITP (R00722, EC 2.7.4.6). Catalysed by nucleoside-diphosphate kinase: BVU_0470.
- Ethanol <=> Acetaldehyde. Ethanol + NAD+ <=> Acetaldehyde + NADH + H+ (R00754, EC 1.1.1.1). Catalysed by alcohol dehydrogenase: BVU_0760.
- Dolichyl phosphate D-mannose <=> GDP-mannose + Dolichyl phosphate. GDP-mannose + Dolichyl phosphate <=> GDP + Dolichyl phosphate D-mannose (R01009, EC 2.4.1.83). Catalysed by dolichol-phosphate mannosyltransferase: BVU_2259.
- ADP-ribose <=> D-Ribose 5-phosphate. ADP-ribose + H2O <=> AMP + D-Ribose 5-phosphate (R01054, EC 3.6.1.13, 3.6.1.-). Catalysed by ADP-ribose diphosphatase: BVU_3254.
- Butanoylphosphate <=> Butanoyl-CoA. Butanoyl-CoA + Orthophosphate <=> CoA + Butanoylphosphate (R01174, EC 2.3.1.19). Catalysed by phosphate butyryltransferase: BVU_1319.
- O-Acetyl-L-homoserine <=> L-Homocysteine. O-Acetyl-L-homoserine + Hydrogen sulfide <=> L-Homocysteine + Acetate (R01287, EC 2.5.1.49). Catalysed by O-acetylhomoserine (thiol)-lyase: BVU_0770, BVU_2710.
- 2-Oxosuccinamate <=> Oxaloacetate. 2-Oxosuccinamate + H2O <=> Oxaloacetate + Ammonia (R00348, EC 3.5.1.3). Catalysed by omega-amidase: BVU_2272.
- Acyl-[acyl-carrier protein] <=> trans-2,3-Dehydroacyl-[acyl-carrier protein]. Acyl-[acyl-carrier protein] + NADP+ <=> trans-2,3-Dehydroacyl-[acyl-carrier protein] + NADPH + H+ (R01404, EC 1.3.1.10). Catalysed by enoyl-[acyl-carrier protein] reductase I: BVU_1986.
- 1,4-beta-D-Xylan <=> D-Xylose. D-Xylose + 1,4-beta-D-Xylan <=> 1,4-beta-D-Xylan + H2O (R01433, EC 3.2.1.37). Catalysed by xylan 1,4-beta-xylosidase: BVU_0039, BVU_2169.
- 2-Dehydro-3-deoxy-D-xylonate <=> Pyruvate. 2-Dehydro-3-deoxy-D-xylonate <=> Pyruvate + Glycolaldehyde (R01782, EC 4.1.2.28). Catalysed by 2-dehydro-3-deoxy-D-pentonate aldolase: BVU_2788.
- D-Xylose <=> D-Xylulose (R01432, EC 5.3.1.5). Catalysed by xylose isomerase: BVU_3953.
- Cob(I)alamin <=> Cobamide coenzyme. ATP + Cob(I)alamin <=> Triphosphate + Cobamide coenzyme (R01492, EC 2.5.1.17). Catalysed by cob(I)alamin adenosyltransferase: BVU_1468, BVU_3114.
- Deoxycytidine <=> dCMP. dCMP + H2O <=> Deoxycytidine + Orthophosphate (R01664, EC 3.1.3.5, 3.1.3.-). Catalysed by 5'-nucleotidase: BVU_0146; 5'/3'-nucleotidase: BVU_1916; pyrimidine 5'-nucleotidase: BVU_1839, BVU_2605.
- Butanoylphosphate <=> Butanoic acid. ATP + Butanoic acid <=> ADP + Butanoylphosphate (R01688, EC 2.7.2.7). Catalysed by butyrate kinase: BVU_1320.
- (R)-S-Lactoylglutathione <=> (R)-Lactate. (R)-S-Lactoylglutathione + H2O <=> Glutathione + (R)-Lactate (R01736, EC 3.1.2.6). Catalysed by hydroxyacylglutathione hydrolase: BVU_3020.
- O-Acetyl-L-homoserine <=> L-Homoserine. Acetyl-CoA + L-Homoserine <=> CoA + O-Acetyl-L-homoserine (R01776, EC 2.3.1.31). Catalysed by homoserine O-succinyltransferase/O-acetyltransferase: BVU_2042.
- O-Acetyl-L-homoserine <=> L-Homocysteine. O-Acetyl-L-homoserine + Thiosulfate + Thioredoxin + H+ <=> L-Homocysteine + Sulfite + Thioredoxin disulfide + Acetate (R02026). Catalysed by O-acetylhomoserine (thiol)-lyase: BVU_0770, BVU_2710.
- 5alpha-Pregnane-3,20-dione <=> Progesterone. 5alpha-Pregnane-3,20-dione + NADP+ <=> Progesterone + NADPH + H+ (R02208, EC 1.3.1.22). Catalysed by 3-oxo-5-alpha-steroid 4-dehydrogenase 1: BVU_1964.
- Propane-1,2-diol <=> (S)-Lactaldehyde. Propane-1,2-diol + NAD+ <=> (S)-Lactaldehyde + NADH + H+ (R02257, EC 1.1.1.77). Catalysed by lactaldehyde reductase: BVU_1251.
- (S)-Lactaldehyde <=> (S)-Lactate. (S)-Lactaldehyde + NAD+ + H2O <=> (S)-Lactate + NADH + H+ (R01446, EC 1.2.1.22). Catalysed by lactaldehyde dehydrogenase / glycolaldehyde dehydrogenase: BVU_1789.
- Nicotinamide-beta-riboside <=> Nicotinamide. Nicotinamide-beta-riboside + Orthophosphate <=> Nicotinamide + alpha-D-Ribose 1-phosphate (R02294, EC 2.4.2.1). Catalysed by purine-nucleoside phosphorylase: BVU_1602.
- Nicotinamide-beta-riboside <=> Nicotinamide D-ribonucleotide. Nicotinamide D-ribonucleotide + H2O <=> Nicotinamide-beta-riboside + Orthophosphate (R02323, EC 3.1.3.5). Catalysed by 5'-nucleotidase: BVU_0146; 5'/3'-nucleotidase: BVU_1916.
- Nicotinamide D-ribonucleotide <=> NAD+. NAD+ + H2O <=> AMP + Nicotinamide D-ribonucleotide (R00103, EC 3.6.1.22). Catalysed by NAD+ diphosphatase: BVU_2903.
- Nicotinamide D-ribonucleotide <=> NAD+. ATP + Nicotinamide D-ribonucleotide <=> Diphosphate + NAD+ (R00137, EC 2.7.7.18). Catalysed by nicotinate-nucleotide adenylyltransferase: BVU_1643.
- Nicotinamide D-ribonucleotide <=> Nicotinate D-ribonucleotide. Nicotinamide D-ribonucleotide + H2O <=> Nicotinate D-ribonucleotide + Ammonia (R02322, EC 3.5.1.42). Catalysed by nicotinamide-nucleotide amidase: BVU_3278.
- L-Rhamnose <=> L-Rhamnulose (R02437, EC 5.3.1.14). Catalysed by L-rhamnose isomerase: BVU_0596.
- L-Rhamnulose <=> L-Rhamnulose 1-phosphate. ATP + L-Rhamnulose <=> ADP + L-Rhamnulose 1-phosphate (R03014, EC 2.7.1.5). Catalysed by rhamnulokinase: BVU_0595.
- L-Rhamnulose 1-phosphate <=> Glycerone phosphate. L-Rhamnulose 1-phosphate <=> Glycerone phosphate + (S)-Lactaldehyde (R02263, EC 4.1.2.19). Catalysed by rhamnulose-1-phosphate aldolase: BVU_0598.
- Deoxycytidine <=> Deoxyuridine. Deoxycytidine + H2O <=> Deoxyuridine + Ammonia (R02485, EC 3.5.4.5). Catalysed by cytidine deaminase: BVU_2334.
- Deoxyuridine <=> dUMP. ATP + Deoxyuridine <=> ADP + dUMP (R02099, EC 2.7.1.21). Catalysed by thymidine kinase: BVU_1836.
- Deoxyuridine <=> dUMP. dUMP + H2O <=> Deoxyuridine + Orthophosphate (R02102, EC 3.1.3.5, 3.1.3.-). Catalysed by 5'-nucleotidase: BVU_0146; 5'/3'-nucleotidase: BVU_1916; pyrimidine 5'-nucleotidase: BVU_1839, BVU_2605.
- Deoxyuridine <=> Uracil. Deoxyuridine + Orthophosphate <=> Uracil + 2-Deoxy-D-ribose 1-phosphate (R02484, EC 2.4.2.3, 2.4.2.1). Catalysed by uridine phosphorylase: BVU_3649; purine-nucleoside phosphorylase: BVU_1602.
- (R)-S-Lactoylglutathione <=> Methylglyoxal. (R)-S-Lactoylglutathione <=> Glutathione + Methylglyoxal (R02530, EC 4.4.1.5). Catalysed by lactoylglutathione lyase: BVU_2937.
- beta-D-Fructose 6-phosphate <=> alpha-D-Glucose 6-phosphate. alpha-D-Glucose 6-phosphate <=> beta-D-Fructose 6-phosphate (R02740, EC 5.3.1.9). Catalysed by glucose-6-phosphate isomerase: BVU_4109.
- 2-Deoxy-D-ribose 5-phosphate <=> D-Glyceraldehyde 3-phosphate. 2-Deoxy-D-ribose 5-phosphate <=> D-Glyceraldehyde 3-phosphate + Acetaldehyde (R01066, EC 4.1.2.4). Catalysed by deoxyribose-phosphate aldolase: BVU_1209.
- 3-Oxoacyl-[acyl-carrier protein] <=> (3R)-3-Hydroxyacyl-[acyl-carrier protein]. (3R)-3-Hydroxyacyl-[acyl-carrier protein] + NADP+ <=> 3-Oxoacyl-[acyl-carrier protein] + NADPH + H+ (R02767, EC 1.1.1.100). Catalysed by 3-oxoacyl-[acyl-carrier protein] reductase: BVU_0384, BVU_1011.
- (3R)-3-Hydroxyacyl-[acyl-carrier protein] <=> trans-2,3-Dehydroacyl-[acyl-carrier protein]. (3R)-3-Hydroxyacyl-[acyl-carrier protein] <=> trans-2,3-Dehydroacyl-[acyl-carrier protein] + H2O (R10208, EC 4.2.1.59). Catalysed by 3-hydroxyacyl-[acyl-carrier-protein] dehydratase: BVU_1026; UDP-3-O-[3-hydroxymyristoyl] N-acetylglucosamine deacetylase / 3-hydroxyacyl-[acyl-carrier-protein] dehydratase: BVU_0098.
- UDP-N-acetylmuramoyl-L-alanine <=> UDP-N-acetylmuramoyl-L-alanyl-D-glutamate. ATP + UDP-N-acetylmuramoyl-L-alanine + D-Glutamate <=> ADP + Orthophosphate + UDP-N-acetylmuramoyl-L-alanyl-D-glutamate (R02783, EC 6.3.2.9). Catalysed by UDP-N-acetylmuramoylalanine--D-glutamate ligase: BVU_1399.
- UDP-N-acetylmuramoyl-L-alanyl-gamma-D-glutamyl-L-lysine <=> UDPMurNAc(oyl-L-Ala-D-gamma-Glu-L-Lys-D-Ala-D-Ala). ATP + UDP-N-acetylmuramoyl-L-alanyl-gamma-D-glutamyl-L-lysine + D-Alanyl-D-alanine <=> ADP + Orthophosphate + UDPMurNAc(oyl-L-Ala-D-gamma-Glu-L-Lys-D-Ala-D-Ala) (R04573, EC 6.3.2.10). Catalysed by Alr-MurF fusion protein: BVU_1765; UDP-N-acetylmuramoyl-tripeptide--D-alanyl-D-alanine ligase: BVU_0516.
- UDPMurNAc(oyl-L-Ala-D-gamma-Glu-L-Lys-D-Ala-D-Ala) <=> MurAc(oyl-L-Ala-D-gamma-Glu-L-Lys-D-Ala-D-Ala)-diphospho-undecaprenol. UDPMurNAc(oyl-L-Ala-D-gamma-Glu-L-Lys-D-Ala-D-Ala) + di-trans,poly-cis-Undecaprenyl phosphate <=> UMP + MurAc(oyl-L-Ala-D-gamma-Glu-L-Lys-D-Ala-D-Ala)-diphospho-undecaprenol (R05629, EC 2.7.8.13). Catalysed by phospho-N-acetylmuramoyl-pentapeptide-transferase: BVU_1400.
- MurAc(oyl-L-Ala-D-gamma-Glu-L-Lys-D-Ala-D-Ala)-diphospho-undecaprenol <=> Undecaprenyl-diphospho-N-acetylmuramoyl-(N-acetylglucosamine)-L-alanyl-gamma-D-glutamyl-L-lysyl-D-alanyl-D-alanine. MurAc(oyl-L-Ala-D-gamma-Glu-L-Lys-D-Ala-D-Ala)-diphospho-undecaprenol + UDP-N-acetyl-alpha-D-glucosamine <=> Undecaprenyl-diphospho-N-acetylmuramoyl-(N-acetylglucosamine)-L-alanyl-gamma-D-glutamyl-L-lysyl-D-alanyl-D-alanine + UDP (R05662, EC 2.4.1.227). Catalysed by UDP-N-acetylglucosamine--N-acetylmuramyl-(pentapeptide) pyrophosphoryl-undecaprenol N-acetylglucosamine transferase: BVU_1397.
- XTP <=> Xanthosine 5'-phosphate. XTP + H2O <=> Xanthosine 5'-phosphate + Diphosphate (R02720, EC 3.6.1.66). Catalysed by XTP/dITP diphosphohydrolase: BVU_1146.
- Pantetheine <=> Pantetheine 4'-phosphate. ATP + Pantetheine <=> ADP + Pantetheine 4'-phosphate (R02971, EC 2.7.1.33). Catalysed by type III pantothenate kinase: BVU_2565; type II pantothenate kinase: BVU_3836.
- UDP-N-acetylmuramoyl-L-alanine <=> UDP-N-acetylmuramate. ATP + UDP-N-acetylmuramate + L-Alanine <=> ADP + Orthophosphate + UDP-N-acetylmuramoyl-L-alanine (R03193, EC 6.3.2.8). Catalysed by UDP-N-acetylmuramate--alanine ligase: BVU_1396.
- 2-Carboxy-2,5-dihydro-5-oxofuran-2-acetate <=> 2-Oxo-2,3-dihydrofuran-5-acetate. 2-Carboxy-2,5-dihydro-5-oxofuran-2-acetate <=> 2-Oxo-2,3-dihydrofuran-5-acetate + CO2 (R03470, EC 4.1.1.44). Catalysed by 4-carboxymuconolactone decarboxylase: BVU_2208.
- 2',3'-Cyclic AMP <=> 3'-AMP. 2',3'-Cyclic AMP + H2O <=> 3'-AMP (R03537, EC 3.1.4.16). Catalysed by 2',3'-cyclic-nucleotide 2'-phosphodiesterase / 3'-nucleotidase: BVU_2726.
- 3'-AMP <=> Adenosine. 3'-AMP + H2O <=> Adenosine + Orthophosphate (R01562, EC 3.1.3.6). Catalysed by 2',3'-cyclic-nucleotide 2'-phosphodiesterase / 3'-nucleotidase: BVU_2726; 5'/3'-nucleotidase: BVU_1916.
- 2',3'-Cyclic UMP <=> 3'-UMP. 2',3'-Cyclic UMP + H2O <=> 3'-UMP (R03538, EC 3.1.4.16). Catalysed by 2',3'-cyclic-nucleotide 2'-phosphodiesterase / 3'-nucleotidase: BVU_2726.
- 3'-UMP <=> Uridine. 3'-UMP + H2O <=> Uridine + Orthophosphate (R01877, EC 3.1.3.6). Catalysed by 2',3'-cyclic-nucleotide 2'-phosphodiesterase / 3'-nucleotidase: BVU_2726; 5'/3'-nucleotidase: BVU_1916.
- Carbamate <=> Carbamoyl phosphate. ATP + Carbamate <=> ADP + Carbamoyl phosphate (R01395, EC 6.3.5.5). Catalysed by carbamoyl-phosphate synthase large subunit: BVU_0410, BVU_3997, BVU_4041; carbamoyl-phosphate synthase small subunit: BVU_3998.
- D-Allose 6-phosphate <=> D-Allulose 6-phosphate (R09030, EC 5.3.1.6). Catalysed by ribose 5-phosphate isomerase B: BVU_2317.
- L-Selenocysteine <=> L-Alanine + Hydrogen selenide. L-Selenocysteine + Reduced acceptor <=> Hydrogen selenide + L-Alanine + Acceptor (R03599, EC 4.4.1.16). Catalysed by cysteine desulfurase / selenocysteine lyase: BVU_1360.
- Glutaminyl-tRNA <=> L-Glutamine. ATP + L-Glutamine + tRNA(Gln) <=> AMP + Diphosphate + Glutaminyl-tRNA (R03652, EC 6.1.1.18). Catalysed by glutaminyl-tRNA synthetase: BVU_3941.
- 2',3'-Cyclic CMP <=> 3'-CMP. 2',3'-Cyclic CMP + H2O <=> 3'-CMP (R03929, EC 3.1.4.16). Catalysed by 2',3'-cyclic-nucleotide 2'-phosphodiesterase / 3'-nucleotidase: BVU_2726.
- 3'-CMP <=> Cytidine. 3'-CMP + H2O <=> Cytidine + Orthophosphate (R02370, EC 3.1.3.6). Catalysed by 2',3'-cyclic-nucleotide 2'-phosphodiesterase / 3'-nucleotidase: BVU_2726; 5'/3'-nucleotidase: BVU_1916.
- 2-Aminoethylphosphonate <=> Phosphonoacetaldehyde. 2-Aminoethylphosphonate + Pyruvate <=> Phosphonoacetaldehyde + L-Alanine (R04152, EC 2.6.1.37). Catalysed by 2-aminoethylphosphonate-pyruvate transaminase: BVU_3006.
- Globoside <=> alpha-D-Galactosyl-(1->4)-beta-D-galactosyl-(1->4)-beta-D-glucosyl-(1<->1)-ceramide. alpha-D-Galactosyl-(1->4)-beta-D-galactosyl-(1->4)-beta-D-glucosyl-(1<->1)-ceramide + N-Acetyl-D-galactosamine <=> Globoside + H2O (R04184, EC 3.2.1.52). Catalysed by hexosaminidase: BVU_0085, BVU_0392, BVU_0537, BVU_1196, BVU_2209, BVU_3245, BVU_4136, BVU_4138.
- alpha-D-Galactosyl-(1->4)-beta-D-galactosyl-(1->4)-beta-D-glucosyl-(1<->1)-ceramide <=> Lactosylceramide. alpha-D-Galactosyl-(1->4)-beta-D-galactosyl-(1->4)-beta-D-glucosyl-(1<->1)-ceramide + H2O <=> D-Galactose + Lactosylceramide (R03618, EC 3.2.1.22). Catalysed by alpha-galactosidase: BVU_0736, BVU_0746.
- N-Acetyl-D-galactosaminyl-(N-acetylneuraminyl)-D-galactosyl-D-glucosylceramide <=> GM3. N-Acetyl-D-galactosaminyl-(N-acetylneuraminyl)-D-galactosyl-D-glucosylceramide + H2O <=> GM3 + N-Acetyl-D-galactosamine (R04586, EC 3.2.1.52). Catalysed by hexosaminidase: BVU_0085, BVU_0392, BVU_0537, BVU_1196, BVU_2209, BVU_3245, BVU_4136, BVU_4138.
- GM3 <=> Lactosylceramide. Lactosylceramide + N-Acetylneuraminate <=> GM3 + H2O (R03491, EC 3.2.1.18). Catalysed by sialidase-1: BVU_4143.
- L-Selenocystathionine <=> Selenohomocysteine. L-Selenocystathionine + H2O <=> Selenohomocysteine + Ammonia + Pyruvate (R04941, EC 4.4.1.13). Catalysed by cysteine-S-conjugate beta-lyase: BVU_2066, BVU_4180.
- Selenohomocysteine <=> L-Selenomethionine. Selenohomocysteine + 5-Methyltetrahydropteroyltri-L-glutamate <=> L-Selenomethionine + Tetrahydropteroyltri-L-glutamate (R09365, EC 2.1.1.13). Catalysed by 5-methyltetrahydrofolate--homocysteine methyltransferase: BVU_2528.
- L-Selenomethionine <=> Selenomethionyl-tRNA(Met). ATP + L-Selenomethionine + tRNA(Met) <=> AMP + Diphosphate + Selenomethionyl-tRNA(Met) (R04773, EC 6.1.1.10). Catalysed by methionyl-tRNA synthetase: BVU_0882.
- GA2 <=> Lactosylceramide. GA2 + H2O <=> Lactosylceramide + N-Acetyl-D-galactosamine (R03492, EC 3.2.1.52). Catalysed by hexosaminidase: BVU_0085, BVU_0392, BVU_0537, BVU_1196, BVU_2209, BVU_3245, BVU_4136, BVU_4138.
- 2',3'-Cyclic GMP <=> Guanosine 3'-phosphate. 2',3'-Cyclic GMP + H2O <=> Guanosine 3'-phosphate (R05135, EC 3.1.4.16). Catalysed by 2',3'-cyclic-nucleotide 2'-phosphodiesterase / 3'-nucleotidase: BVU_2726.
- Guanosine 3'-phosphate <=> Guanosine. Guanosine 3'-phosphate + H2O <=> Guanosine + Orthophosphate (R02148, EC 3.1.3.6). Catalysed by 2',3'-cyclic-nucleotide 2'-phosphodiesterase / 3'-nucleotidase: BVU_2726; 5'/3'-nucleotidase: BVU_1916.
- trans-3-Chloroallyl aldehyde <=> trans-3-Chloro-2-propene-1-ol. trans-3-Chloro-2-propene-1-ol + NAD+ <=> trans-3-Chloroallyl aldehyde + NADH + H+ (R05233, EC 1.1.1.1). Catalysed by alcohol dehydrogenase: BVU_0760.
- cis-3-Chloroallyl aldehyde <=> cis-3-Chloro-2-propene-1-ol. cis-3-Chloro-2-propene-1-ol + NAD+ <=> cis-3-Chloroallyl aldehyde + NADH + H+ (R05234, EC 1.1.1.1). Catalysed by alcohol dehydrogenase: BVU_0760.
- L-Allothreonine <=> Glycine. L-Allothreonine <=> Glycine + Acetaldehyde (R06171, EC 4.1.2.48). Catalysed by threonine aldolase: BVU_1700.
- Linamarin <=> Acetone cyanohydrin. Linamarin + H2O <=> Acetone cyanohydrin + beta-D-Glucose (R10040, EC 3.2.1.21). Catalysed by beta-glucosidase: BVU_0131, BVU_0556, BVU_0741, BVU_1162.
- Propan-2-ol <=> Acetone. Propan-2-ol + NAD+ <=> Acetone + NADH + H+ (R10703, EC 1.1.1.-). Catalysed by alcohol dehydrogenase: BVU_3770.
- L-Allothreonine <=> L-2-Amino-3-oxobutanoic acid. L-Allothreonine + NADP+ <=> L-2-Amino-3-oxobutanoic acid + NADPH + H+ (R10851, EC 1.1.1.381). Catalysed by 3-hydroxy acid dehydrogenase / malonic semialdehyde reductase: BVU_2486.
- (S)-2-Aminobutanoate <=> 2-Oxobutanoate. (S)-2-Aminobutanoate + 2-Oxoglutarate <=> 2-Oxobutanoate + L-Glutamate (R10991, EC 2.6.1.42). Catalysed by branched-chain amino acid aminotransferase: BVU_0269.
- H. pylori KDO2-lipid IVA <=> Stearoyl-KDO2-lipid IVA. Octadecanoyl-[acyl-carrier protein] + H. pylori KDO2-lipid IVA <=> Stearoyl-KDO2-lipid IVA + Acyl-carrier protein (R12193, EC 2.3.1.-). Catalysed by Kdo2-lipid IVA lauroyltransferase/acyltransferase: BVU_1062.
- Daidzin <=> Daidzein. Daidzin + H2O <=> Daidzein + beta-D-Glucose (R13051, EC 3.2.1.21). Catalysed by beta-glucosidase: BVU_0131, BVU_0556, BVU_0741, BVU_1162.
- Acyl-[acyl-carrier protein] + Malonyl-[acyl-carrier protein] <=> 3-Oxoacyl-[acyl-carrier protein] + CO2 + Acyl-carrier protein (R02768, EC 2.3.1.179, 2.3.1.41). Catalysed by 3-oxoacyl-[acyl-carrier-protein] synthase I: BVU_1012, BVU_1018; 3-oxoacyl-[acyl-carrier-protein] synthase II: BVU_1050.

Other genes on the map:
- BVU_2996: ATP synthase A subunit [K02108]
- BVU_2998: ATP synthase B subunit [K02109]
- BVU_2997: ATP synthase C subunit [K02110]
- BVU_3000: ATP synthase alpha chain [K02111; EC 7.1.2.2, 7.2.2.1]
- BVU_2993: ATP synthase beta chain [K02112; EC 7.1.2.2, 7.2.2.1]
- BVU_2999: ATP synthase delta chain [K02113]
- BVU_2994: ATP synthase epsilon chain [K02114]
- BVU_3001: ATP synthase gamma chain [K02115]
- BVU_3565: V-type ATP synthase subunit A [K02117; EC 7.1.2.2, 7.2.2.1]
- BVU_3564: V-type ATP synthase subunit B [K02118]
- BVU_3563: V-type ATP synthase subunit D [K02120]
- BVU_3567: V-type ATP synthase subunit E [K02121]
- BVU_3562: putative V-type ATP synthase subunit I [K02123]
- BVU_3561: V-type ATP synthase subunit K [K02124]
- BVU_4120: glucosamine-6-phosphate isomerase [K02564; EC 3.5.99.6]
- BVU_4121: putative glucosamine-6-phosphate deaminase [K02564; EC 3.5.99.6]
- BVU_1402: penicillin-binding protein [K03587; EC 3.4.16.4]
- BVU_3344: glycosyltransferase family 51, candidate monofunctional peptidoglycan glycosyltransferase [K03814; EC 2.4.99.28]
- BVU_3336: glycosyltransferase family 51, candidate bifunctional family GT51 beta-glycosyltransferase/PBP transpeptidase [K05366; EC 2.4.99.28, 3.4.16.4]
- BVU_1825: penicillin-binding protein 2 [K05515; EC 3.4.16.4]
- BVU_1108: putative exported D-alanyl-D-alanine carboxypeptidase penicillin-binding protein [K07259; EC 3.4.16.4, 3.4.21.-]
- BVU_1089: NAD-dependent epimerase [K28561; EC 1.-.-.-]
- BVU_0190: conserved hypothetical protein [K29028; EC 5.1.3.29]
- BVU_0214: conserved hypothetical protein [K29028; EC 5.1.3.29]

The pathway described above: Metabolic pathways - Phocaeicola vulgatus
KEGG pathway bvu01100

Modules complete in this genome:
- Lysine biosynthesis, DAP dehydrogenase pathway, aspartate => lysine (M00526)
- Lysine biosynthesis, DAP aminotransferase pathway, aspartate => lysine (M00527)
- Valine/isoleucine biosynthesis, pyruvate => valine / 2-oxobutanoate => isoleucine (M00019)
- Serine biosynthesis, glycerate-3P => serine (M00020)
- Cysteine biosynthesis, serine => cysteine (M00021)
- Tryptophan biosynthesis, chorismate => tryptophan (M00023)
- Riboflavin biosynthesis, plants and bacteria, GTP => riboflavin/FMN/FAD (M00125)
- Tetrahydrofolate biosynthesis, GTP => THF (M00126)
- Histidine biosynthesis, PRPP => histidine (M00026)
- Adenine ribonucleotide biosynthesis, IMP => ADP,ATP (M00049)
- Guanine ribonucleotide biosynthesis, IMP => GDP,GTP (M00050)
- De novo pyrimidine biosynthesis, glutamine (+ PRPP) => UMP (M00051)
- Pyrimidine ribonucleotide biosynthesis, UMP => UDP/UTP,CDP/CTP (M00052)
- Deoxyribonucleotide biosynthesis, ADP/GDP/CDP/UDP => dATP/dGTP/dCTP/dUTP (M00053)
- beta-Oxidation, acyl-CoA synthesis (M00086)
- CMP-KDO biosynthesis, ribulose-5P => CMP-KDO (M00063)
- C1-unit interconversion, prokaryotes (M00140)
- Histidine degradation, histidine => N-formiminoglutamate => glutamate (M00045)
- Citrate cycle, first carbon oxidation, oxaloacetate => 2-oxoglutarate (M00010)
- Glycolysis, core module involving three-carbon compounds (M00002)
- Gluconeogenesis, oxaloacetate => fructose-6P (M00003)
- Pentose phosphate pathway (Pentose phosphate cycle) (M00004)
- PRPP biosynthesis, ribose-5P => PRPP (M00005)
- Pentose phosphate pathway, oxidative phase, glucose-6P => ribulose-5P (M00006)
- Glycolysis (Embden-Meyerhof pathway), glucose => pyruvate (M00001)
- NAD biosynthesis, aspartate => quinolinate => NAD (M00115)
- Pantothenate biosynthesis, valine/L-aspartate => pantothenate (M00119)
- Pentose phosphate pathway, non-oxidative phase, fructose-6P => ribose-5P (M00007)
- Proline biosynthesis, glutamate => proline (M00015)
- Coenzyme A biosynthesis, pantothenate => CoA (M00120)
- Cobalamin biosynthesis, cobyrinate a,c-diamide => cobalamin (M00122)
- Isoleucine biosynthesis, pyruvate => 2-oxobutanoate (M00535)
- Glycine cleavage system (M00621)
- Isoleucine biosynthesis, threonine => 2-oxobutanoate => isoleucine (M00570)
- Pimeloyl-ACP biosynthesis, BioC-BioH pathway, malonyl-ACP => pimeloyl-ACP (M00572)
- Galacturonate degradation, bacteria, galacturonate => pyruvate + glyceraldehyde-3P (M00631)
- F-type ATPase, prokaryotes and chloroplasts (M00157)
- Phosphate acetyltransferase-acetate kinase pathway, acetyl-CoA => acetate (M00579)
- Leucine biosynthesis, 2-oxoisovalerate => 2-oxoisocaproate (M00432)
- Fatty acid biosynthesis, elongation (M00083)
- Pyruvate oxidation, pyruvate => acetyl-CoA (M00307)
- Phosphatidylethanolamine (PE) biosynthesis, PA => PS => PE (M00093)
- CAM (Crassulacean acid metabolism), light (M00169)
- Glycogen degradation, glycogen => glucose-6P (M00855)
- dTDP-L-Rha biosynthesis, Glc-1P => dTDP-L-Rha (M00793)
- Lipoic acid biosynthesis, plants and bacteria, octanoyl-ACP => dihydrolipoyl-E2/H (M00881)
- UDP-L-FucNAc biosynthesis, UDP-GlcNAc => UDP-L-FucNAc (M00923)
- Proline degradation, proline => glutamate (M00970)
- GDP-L-Fuc biosynthesis, GDP-Man => GDP-L-Fuc (M01016)
- PreQ1 biosynthesis, GTP => 7-Aminomethyl-7-deazaguanine (M00988)
- UDP-GlcA/GalA biosynthesis, UDP-Glc => UDP-GlcA => UDP-GalA (M00999)
- UDP-ManNAcA biosynthesis, UDP-GlcNAc => UDP-ManNAcA (M01014)
- UDP-Galf biosynthesis, UDP-Glc => UDP-Galf (M01004)
- GDP-L-Fuc biosynthesis, L-Fuc => GDP-L-Fuc (M01001)
- GDP-Man biosynthesis, Fru-6P => GDP-Man (M01000)

Related pathways:
- Glycolysis / Gluconeogenesis; Citrate cycle (TCA cycle); Pentose phosphate pathway; Pentose and glucuronate interconversions; Fructose and mannose metabolism; Galactose metabolism; Ascorbate and aldarate metabolism; Fatty acid biosynthesis; Fatty acid degradation; Secondary bile acid biosynthesis; Ubiquinone and other terpenoid-quinone biosynthesis; Oxidative phosphorylation; Arginine biosynthesis; Purine metabolism; Pyrimidine metabolism; Alanine, aspartate and glutamate metabolism; Glycine, serine and threonine metabolism; Monobactam biosynthesis; Cysteine and methionine metabolism; Valine, leucine and isoleucine degradation; Valine, leucine and isoleucine biosynthesis; Lysine biosynthesis; Lysine degradation; Arginine and proline metabolism; Carbapenem biosynthesis; Histidine metabolism; Tyrosine metabolism; Phenylalanine metabolism; Benzoate degradation; Phenylalanine, tyrosine and tryptophan biosynthesis; Novobiocin biosynthesis; beta-Alanine metabolism; Taurine and hypotaurine metabolism; Phosphonate and phosphinate metabolism; Selenocompound metabolism; Cyanoamino acid metabolism; D-Amino acid metabolism; Glutathione metabolism; Starch and sucrose metabolism; Other glycan degradation; Amino sugar and nucleotide sugar metabolism; Streptomycin biosynthesis; Polyketide sugar unit biosynthesis; Acarbose and validamycin biosynthesis; Lipopolysaccharide biosynthesis; O-Antigen nucleotide sugar biosynthesis; Exopolysaccharide biosynthesis; Peptidoglycan biosynthesis; Teichoic acid biosynthesis; Glycerolipid metabolism; Inositol phosphate metabolism; Glycerophospholipid metabolism; Sphingolipid metabolism; Pyruvate metabolism; Chloroalkane and chloroalkene degradation; Naphthalene degradation; Glyoxylate and dicarboxylate metabolism; Propanoate metabolism; Butanoate metabolism; C5-Branched dibasic acid metabolism; One carbon pool by folate; Methane metabolism; Carbon fixation by Calvin cycle; Other carbon fixation pathways; Thiamine metabolism; Riboflavin metabolism; Vitamin B6 metabolism; Nicotinate and nicotinamide metabolism; Pantothenate and CoA biosynthesis; Biotin metabolism; Lipoic acid metabolism; Folate biosynthesis; Porphyrin metabolism; Terpenoid backbone biosynthesis; Nitrogen metabolism; Sulfur metabolism; Degradation of flavonoids; Biosynthesis of various plant secondary metabolites
